iMM1415 (pascalaldo/bigg_models_data): Methionine Metabolism
Organism: Mus musculus
5 reactions and 11 genes.

- S-Adenosyl-L-homocysteine + H2O ⇌ Adenosine + L-Homocysteine in the cytosol. AHC, encoded by (Ahcy) or (Ahcyl1) or (Ahcyl1).
- L-Homocysteine + L-Serine → L-Cystathionine + H2O in the cytosol. Cystathionine beta synthase (EC 4.2.1.22), encoded by Cbs.
- 5-Methyltetrahydrofolate + L-Homocysteine → 5,6,7,8-Tetrahydrofolate + L-Methionine + H+ in the cytosol. Methionine synthase (EC 2.1.1.13), encoded by Mtr.
- H2O + ATP C10H12N5O13P3 + L-Methionine → S-Adenosyl-L-methionine + Diphosphate + Phosphate in the cytosol. Methionine adenosyltransferase (EC 2.5.1.6), encoded by (Mat1a) or (Mat2b and Mat2a) or (Mat2b and Mat2a).
- DNA + S-Adenosyl-L-methionine → H+ + S-Adenosyl-L-homocysteine + DNA 5-methylcytosine in the nucleus. DNA (cytosine-5-)-methyltransferase, nucleus (EC 2.1.1.37), encoded by (Trdmt1) or (Dnmt3a) or (Trdmt1) or (Trdmt1) or (Dnmt3a) or (Dnmt3b) or (Trdmt1) or (Dnmt3b) or (Dnmt3b) or (Dnmt3a) or (Dnmt1) or (Trdmt1) or (Dnmt3b) or (Dnmt3a) or (Trdmt1).